A KEGG organism pathway
Organism: Rhizobium sp. ACO-34A (Prokaryotes > Bacteria > Alphaproteobacteria > Rhizobium)
Genes are placed on KEGG's reference pathway by orthology. The organism may not use every step.
Only part of this genome's gene assignments is listed here.

## Reactions
- Acetyl phosphate <=> Acetate. ATP + Acetate <=> ADP + Acetyl phosphate (R00315, EC 2.7.2.1). Catalysed by acetate kinase: ACO34A_17580.

Name of this pathway: Taurine and hypotaurine metabolism - Rhizobium sp. ACO-34A
KEGG pathway rhia00430
Class: Metabolism > Metabolism of other amino acids

## Modules complete in this genome
- Phosphate acetyltransferase-acetate kinase pathway, acetyl-CoA => acetate (M00579)
